A KEGG organism pathway
Organism: Caulobacter sp. FWC26 (Prokaryotes > Bacteria > Alphaproteobacteria > Caulobacter)
Derived from the reference map by orthology, which does not show that the pathway is active here.
Only part of this genome's gene assignments is listed here.

[Reaction sequence 1]
Step 1: Acetyl-CoA + Oxaloacetate <=> Citrate. Citrate + CoA <=> Acetyl-CoA + H2O + Oxaloacetate (R00351, EC 2.3.3.1). Catalysed by citrate synthase: gltA (CSW63_12575), CSW63_22575, CSW63_22580.
Step 2: Citrate => Isocitrate. Citrate <=> cis-Aconitate + H2O (R01325, EC 4.2.1.3). Catalysed by aconitate hydratase A / 2-methylisocitrate dehydratase: acnA (CSW63_22705). Then: Isocitrate <=> cis-Aconitate + H2O (R01900, EC 4.2.1.3). Catalysed by aconitate hydratase A / 2-methylisocitrate dehydratase: acnA. Alternatively: Citrate <=> Isocitrate (R01324, EC 4.2.1.3). Catalysed by aconitate hydratase A / 2-methylisocitrate dehydratase: acnA.
Step 3: Isocitrate => 2-Oxoglutarate. Isocitrate + NADP+ <=> Oxalosuccinate + NADPH + H+ (R01899, EC 1.1.1.42). Catalysed by isocitrate dehydrogenase: CSW63_17100. Then: Oxalosuccinate <=> 2-Oxoglutarate + CO2 (R00268, EC 1.1.1.42). Catalysed by isocitrate dehydrogenase: CSW63_17100. Alternatively: Isocitrate + NADP+ <=> 2-Oxoglutarate + CO2 + NADPH + H+ (R00267, EC 1.1.1.42). Catalysed by isocitrate dehydrogenase: CSW63_17100.
Step 4: 2-Oxoglutarate + Enzyme N6-(lipoyl)lysine => [Dihydrolipoyllysine-residue succinyltransferase] S-succinyldihydrolipoyllysine. 2-Oxoglutarate + Thiamin diphosphate <=> 3-Carboxy-1-hydroxypropyl-ThPP + CO2 (R00621, EC 1.2.4.2). Catalysed by 2-oxoglutarate dehydrogenase E1 component: CSW63_20860. Then: 3-Carboxy-1-hydroxypropyl-ThPP + Enzyme N6-(lipoyl)lysine <=> [Dihydrolipoyllysine-residue succinyltransferase] S-succinyldihydrolipoyllysine + Thiamin diphosphate (R03316, EC 1.2.4.2). Catalysed by 2-oxoglutarate dehydrogenase E1 component: CSW63_20860. Alternatively: 2-Oxoglutarate + Enzyme N6-(lipoyl)lysine <=> [Dihydrolipoyllysine-residue succinyltransferase] S-succinyldihydrolipoyllysine + CO2 (R01700, EC 1.2.4.2). Catalysed by 2-oxoglutarate dehydrogenase E1 component: CSW63_20860.
Step 5: [Dihydrolipoyllysine-residue succinyltransferase] S-succinyldihydrolipoyllysine => Succinyl-CoA + Enzyme N6-(dihydrolipoyl)lysine. Succinyl-CoA + Enzyme N6-(dihydrolipoyl)lysine <=> CoA + [Dihydrolipoyllysine-residue succinyltransferase] S-succinyldihydrolipoyllysine (R02570, EC 2.3.1.61). Catalysed by 2-oxoglutarate dehydrogenase E2 component (dihydrolipoamide succinyltransferase): odhB (CSW63_20855).
Step 6: Enzyme N6-(dihydrolipoyl)lysine => Enzyme N6-(lipoyl)lysine. Enzyme N6-(dihydrolipoyl)lysine + NAD+ <=> Enzyme N6-(lipoyl)lysine + NADH + H+ (R07618, EC 1.8.1.4). Catalysed by dihydrolipoyl dehydrogenase: lpdA (CSW63_00580), lpdA (CSW63_12030), CSW63_20835.
Step 7: Succinyl-CoA <=> Succinate. ATP + Succinate + CoA <=> ADP + Orthophosphate + Succinyl-CoA (R00405, EC 6.2.1.5). Catalysed by succinyl-CoA synthetase alpha subunit: sucD (CSW63_20865); succinyl-CoA synthetase beta subunit: CSW63_20870. Alternatively: Succinyl-CoA + Acetate <=> Acetyl-CoA + Succinate (R10343, EC 2.8.3.18). Catalysed by succinyl-CoA:acetate CoA-transferase: CSW63_22990.
Step 8: Succinate <=> Fumarate. Quinone + Succinate <=> Hydroquinone + Fumarate (R02164, EC 1.3.5.1). Catalysed by succinate dehydrogenase flavoprotein subunit: CSW63_02360; succinate dehydrogenase iron-sulfur subunit: CSW63_02365; succinate dehydrogenase cytochrome b subunit: sdhC (CSW63_02350); succinate dehydrogenase membrane anchor subunit: sdhD (CSW63_02355).
Step 9: Fumarate <=> (S)-Malate. (S)-Malate <=> Fumarate + H2O (R01082, EC 4.2.1.2). Catalysed by fumarate hydratase, class II: fumC (CSW63_09795).
Step 10: (S)-Malate <=> Oxaloacetate. (S)-Malate + NAD+ <=> Oxaloacetate + NADH + H+ (R00342, EC 1.1.1.37). Catalysed by malate dehydrogenase: mdh (CSW63_22645).

[Reaction sequence 2]
Step 1: Glycerone phosphate <=> D-Glyceraldehyde 3-phosphate. D-Glyceraldehyde 3-phosphate <=> Glycerone phosphate (R01015, EC 5.3.1.1). Catalysed by triosephosphate isomerase (TIM): CSW63_12510.
Step 2: D-Glyceraldehyde 3-phosphate <=> 3-Phospho-D-glyceroyl phosphate. D-Glyceraldehyde 3-phosphate + Orthophosphate + NAD+ <=> 3-Phospho-D-glyceroyl phosphate + NADH + H+ (R01061, EC 1.2.1.12). Catalysed by glyceraldehyde 3-phosphate dehydrogenase (phosphorylating): gap (CSW63_11165), gap (CSW63_19970).
Step 3: 3-Phospho-D-glyceroyl phosphate <=> 3-Phospho-D-glycerate. ATP + 3-Phospho-D-glycerate <=> ADP + 3-Phospho-D-glyceroyl phosphate (R01512, EC 2.7.2.3). Catalysed by phosphoglycerate kinase: pgk (CSW63_19975).
Step 4: 3-Phospho-D-glycerate <=> 2-Phospho-D-glycerate. 2-Phospho-D-glycerate <=> 3-Phospho-D-glycerate (R01518, EC 5.4.2.11). Catalysed by 2,3-bisphosphoglycerate-dependent phosphoglycerate mutase: CSW63_16220.
Step 5: 2-Phospho-D-glycerate <=> Phosphoenolpyruvate. 2-Phospho-D-glycerate <=> Phosphoenolpyruvate + H2O (R00658, EC 4.2.1.11). Catalysed by enolase 1/2/3: CSW63_12000.
Step 6: Phosphoenolpyruvate => Pyruvate. ATP + Pyruvate <=> ADP + Phosphoenolpyruvate (R00200, EC 2.7.1.40). Catalysed by pyruvate kinase: pyk (CSW63_10130).

[Reaction sequence 3]
Step 1: D-Fructose 6-phosphate + D-Glyceraldehyde 3-phosphate <=> D-Erythrose 4-phosphate + D-Xylulose 5-phosphate (R01067, EC 2.2.1.1). Catalysed by transketolase: tkt (CSW63_22455).
Step 2: D-Erythrose 4-phosphate + D-Fructose 6-phosphate <=> Sedoheptulose 7-phosphate + D-Glyceraldehyde 3-phosphate. Sedoheptulose 7-phosphate + D-Glyceraldehyde 3-phosphate <=> D-Erythrose 4-phosphate + D-Fructose 6-phosphate (R08575, EC 2.2.1.2). Catalysed by transaldolase: fsa (CSW63_22425).
Step 3: Sedoheptulose 7-phosphate + D-Glyceraldehyde 3-phosphate <=> D-Ribose 5-phosphate + D-Xylulose 5-phosphate (R01641, EC 2.2.1.1). Catalysed by transketolase: tkt.
Step 4: D-Xylulose 5-phosphate <=> D-Ribulose 5-phosphate. D-Ribulose 5-phosphate <=> D-Xylulose 5-phosphate (R01529, EC 5.1.3.1). Catalysed by ribulose-phosphate 3-epimerase: CSW63_02025.
Step 5: D-Ribulose 5-phosphate <=> D-Ribose 5-phosphate. D-Ribose 5-phosphate <=> D-Ribulose 5-phosphate (R01056, EC 5.3.1.6). Catalysed by ribose 5-phosphate isomerase A: rpiA (CSW63_16435); ribose 5-phosphate isomerase B: rpiB (CSW63_12110).

[Reaction sequence 4]
Step 1: beta-D-Glucose 6-phosphate => D-Glucono-1,5-lactone 6-phosphate. beta-D-Glucose 6-phosphate + NADP+ <=> D-Glucono-1,5-lactone 6-phosphate + NADPH + H+ (R02736, EC 1.1.1.363, 1.1.1.49). Catalysed by glucose-6-phosphate 1-dehydrogenase: zwf (CSW63_10100).
Step 2: D-Glucono-1,5-lactone 6-phosphate => 6-Phospho-D-gluconate. D-Glucono-1,5-lactone 6-phosphate + H2O <=> 6-Phospho-D-gluconate (R02035, EC 3.1.1.31). Catalysed by 6-phosphogluconolactonase: pgl (CSW63_10105).
Step 3: 6-Phospho-D-gluconate => 2-Dehydro-3-deoxy-6-phospho-D-gluconate. 6-Phospho-D-gluconate <=> 2-Dehydro-3-deoxy-6-phospho-D-gluconate + H2O (R02036, EC 4.2.1.12). Catalysed by phosphogluconate dehydratase: CSW63_10110.
Step 4: 2-Dehydro-3-deoxy-6-phospho-D-gluconate <=> D-Glyceraldehyde 3-phosphate + Pyruvate (R05605, EC 4.1.2.14). Catalysed by 2-dehydro-3-deoxyphosphogluconate aldolase / (4S)-4-hydroxy-2-oxoglutarate aldolase: CSW63_15330.

[Reaction sequence 5]
Step 1: Glycine + Lipoylprotein <=> [Protein]-S8-aminomethyldihydrolipoyllysine + CO2 (R03425, EC 1.4.4.2). Catalysed by glycine cleavage system P protein (glycine dehydrogenase) subunit 1: CSW63_03345; glycine cleavage system P protein (glycine dehydrogenase) subunit 2: CSW63_03350.
Step 2: [Protein]-S8-aminomethyldihydrolipoyllysine + Tetrahydrofolate <=> Dihydrolipoylprotein + 5,10-Methylenetetrahydrofolate + Ammonia (R04125, EC 2.1.2.10). Catalysed by glycine cleavage system T protein (aminomethyltransferase): gcvT (CSW63_03335).
Step 3: Dihydrolipoylprotein => Lipoylprotein. Dihydrolipoylprotein + NAD+ <=> Lipoylprotein + NADH + H+ (R03815, EC 1.8.1.4). Catalysed by dihydrolipoyl dehydrogenase: lpdA, CSW63_20835.
Step 4: From the substrate of step 2: Glycine + Tetrahydrofolate => Ammonia + 5,10-Methylenetetrahydrofolate. Glycine + Tetrahydrofolate + NAD+ <=> 5,10-Methylenetetrahydrofolate + Ammonia + CO2 + NADH + H+ (R01221, EC 1.4.1.27). Catalysed by glycine cleavage system P protein (glycine dehydrogenase) subunit 1: CSW63_03345; glycine cleavage system P protein (glycine dehydrogenase) subunit 2: CSW63_03350; dihydrolipoyl dehydrogenase: lpdA, CSW63_20835; glycine cleavage system T protein (aminomethyltransferase): gcvT; glycine cleavage system H protein: gcvH (CSW63_03340).

[Reaction sequence 6]
Step 1: 3-Phospho-D-glycerate => 3-Phosphonooxypyruvate. 3-Phospho-D-glycerate + NAD+ <=> 3-Phosphonooxypyruvate + NADH + H+ (R01513, EC 1.1.1.95). Catalysed by D-3-phosphoglycerate dehydrogenase / 2-oxoglutarate reductase: CSW63_19810.
Step 2: 3-Phosphonooxypyruvate => O-Phospho-L-serine. O-Phospho-L-serine + 2-Oxoglutarate <=> 3-Phosphonooxypyruvate + L-Glutamate (R04173, EC 2.6.1.52). Catalysed by phosphoserine aminotransferase: CSW63_19815.
Step 3: O-Phospho-L-serine => L-Serine. O-Phospho-L-serine + H2O <=> L-Serine + Orthophosphate (R00582, EC 3.1.3.3). Catalysed by phosphoserine phosphatase: serB (CSW63_09870).

[Reaction sequence 7]
Step 1: Propanoyl-CoA => (S)-Methylmalonyl-CoA. ATP + Propanoyl-CoA + HCO3- <=> ADP + Orthophosphate + (S)-Methylmalonyl-CoA (R01859, EC 6.4.1.3). Catalysed by propionyl-CoA carboxylase alpha subunit: CSW63_00530, CSW63_15760; propionyl-CoA carboxylase beta subunit: CSW63_00520, CSW63_15415.
Step 2: (S)-Methylmalonyl-CoA => (R)-Methylmalonyl-CoA. (R)-Methylmalonyl-CoA <=> (S)-Methylmalonyl-CoA (R02765, EC 5.1.99.1). Catalysed by methylmalonyl-CoA/ethylmalonyl-CoA epimerase: mce (CSW63_12715).
Step 3: (R)-Methylmalonyl-CoA <=> Succinyl-CoA (R00833, EC 5.4.99.2). Catalysed by methylmalonyl-CoA mutase: CSW63_16885, CSW63_16890.

[Reaction sequence 8]
Step 1: L-Serine => O-Acetyl-L-serine. L-Serine + Acetyl-CoA <=> O-Acetyl-L-serine + CoA (R00586, EC 2.3.1.30). Catalysed by serine O-acetyltransferase: cysE (CSW63_07425).
Step 2: O-Acetyl-L-serine + Hydrogen sulfide => L-Cysteine. O-Acetyl-L-serine + Hydrogen sulfide <=> L-Cysteine + Acetate (R00897, EC 2.5.1.47). Catalysed by cysteine synthase: CSW63_13205, cysK (CSW63_22485).

[Reaction sequence 9]
Step 1: (S)-Malate <=> Pyruvate + CO2. (S)-Malate + NADP+ <=> Pyruvate + CO2 + NADPH + H+ (R00216, EC 1.1.1.40). Catalysed by malate dehydrogenase (oxaloacetate-decarboxylating)(NADP+): CSW63_07610, CSW63_22070.
Step 2: Pyruvate => Phosphoenolpyruvate. ATP + Pyruvate + Orthophosphate <=> AMP + Phosphoenolpyruvate + Diphosphate (R00206, EC 2.7.9.1). Catalysed by pyruvate, orthophosphate dikinase: CSW63_12995.

[Reaction sequence 10 (genes listed for only part of it)]
Step 1: Acetyl-CoA <=> Acetoacetyl-CoA. 2 Acetyl-CoA <=> CoA + Acetoacetyl-CoA (R00238, EC 2.3.1.16, 2.3.1.9). Catalysed by acetyl-CoA C-acetyltransferase: CSW63_02210, CSW63_02770, CSW63_04570, CSW63_05965, CSW63_11070, CSW63_12905, CSW63_13175, CSW63_18710, CSW63_19215, CSW63_21235.
Step 2: Acetoacetyl-CoA <=> (R)-3-Hydroxybutanoyl-CoA. (R)-3-Hydroxybutanoyl-CoA + NADP+ <=> Acetoacetyl-CoA + NADPH + H+ (R01977, EC 1.1.1.36). Catalysed by acetoacetyl-CoA reductase: CSW63_04575.
Step 3: (R)-3-Hydroxybutanoyl-CoA <=> Crotonoyl-CoA. (R)-3-Hydroxybutanoyl-CoA <=> Crotonoyl-CoA + H2O (R03027, EC 4.2.1.55). Catalysed by 3-hydroxybutyryl-CoA dehydratase: CSW63_02530, CSW63_19775.
Step 4: Crotonoyl-CoA => (2S)-Ethylmalonyl-CoA. (2S)-Ethylmalonyl-CoA + NADP+ <=> Crotonoyl-CoA + CO2 + NADPH + H+ (R09291, EC 1.3.1.85). Catalysed by crotonyl-CoA carboxylase/reductase: ccrA (CSW63_19590).
Step 5: (2S)-Ethylmalonyl-CoA <=> (2R)-Ethylmalonyl-CoA (R09979, EC 5.1.99.1). Catalysed by methylmalonyl-CoA/ethylmalonyl-CoA epimerase: mce.
Step 6: (2R)-Ethylmalonyl-CoA <=> (2S)-Methylsuccinyl-CoA (R09292, EC 5.4.99.63). Catalysed by ethylmalonyl-CoA mutase: CSW63_19575.
Step 7: (2S)-Methylsuccinyl-CoA => 2-Methylfumaryl-CoA. (2S)-Methylsuccinyl-CoA + Electron-transferring flavoprotein <=> 2-Methylfumaryl-CoA + Reduced electron-transferring flavoprotein (R09293, EC 1.3.8.12). Catalysed by (2S)-methylsuccinyl-CoA dehydrogenase: CSW63_19600.
Step 8: 2-Methylfumaryl-CoA <=> L-erythro-3-Methylmalyl-CoA. L-erythro-3-Methylmalyl-CoA <=> 2-Methylfumaryl-CoA + H2O (R05076, EC 4.2.1.148). Catalysed by 2-methylfumaryl-CoA hydratase: CSW63_22650.
Step 9: L-erythro-3-Methylmalyl-CoA <=> Propanoyl-CoA + Glyoxylate. Propanoyl-CoA + Glyoxylate <=> L-erythro-3-Methylmalyl-CoA (R00934, EC 4.1.3.24). Catalysed by malyl-CoA/(S)-citramalyl-CoA lyase: CSW63_06460.
Step 10: Glyoxylate <=> L-Malyl-CoA. L-Malyl-CoA <=> Acetyl-CoA + Glyoxylate (R00473, EC 4.1.3.24). Catalysed by malyl-CoA/(S)-citramalyl-CoA lyase: CSW63_06460.
Step 11: L-Malyl-CoA => (S)-Malate. Reaction R10612.
Step 12: From the product of step 9: Propanoyl-CoA => (S)-Methylmalonyl-CoA. Reaction R01859 (CSW63_00530, CSW63_15760, CSW63_00520, CSW63_15415), as in step 1 of reaction sequence 7.
Step 13: (S)-Methylmalonyl-CoA => (R)-Methylmalonyl-CoA. Reaction R02765 (mce), as in step 2 of reaction sequence 7.
Step 14: (R)-Methylmalonyl-CoA => Succinyl-CoA. Reaction R00833 (CSW63_16885, CSW63_16890), as in step 3 of reaction sequence 7.

[Reaction sequence 11 (genes listed for only part of it)]
Step 1: Acetyl-CoA => Malonyl-CoA. ATP + Acetyl-CoA + HCO3- <=> ADP + Orthophosphate + Malonyl-CoA (R00742, EC 6.4.1.2). Catalysed by acetyl-CoA carboxylase, biotin carboxylase subunit: accC (CSW63_12465); acetyl-CoA carboxylase carboxyl transferase subunit alpha: CSW63_06480; acetyl-CoA carboxylase carboxyl transferase subunit beta: CSW63_02280; acetyl-CoA carboxylase biotin carboxyl carrier protein: accB (CSW63_12460).
Step 2: Malonyl-CoA => 3-Oxopropanoate. Reaction R00740.
Step 3: 3-Oxopropanoate => 3-Hydroxypropanoate. Reaction R09289.
Step 4: 3-Hydroxypropanoate => 3-Hydroxypropionyl-CoA. Reaction R09286.
Step 5: 3-Hydroxypropionyl-CoA => Propenoyl-CoA. 3-Hydroxypropionyl-CoA <=> Propenoyl-CoA + H2O (R03045, EC 4.2.1.17). Catalysed by 3-hydroxyacyl-CoA dehydrogenase / enoyl-CoA hydratase / 3-hydroxybutyryl-CoA epimerase: CSW63_02205.
Step 6: Propenoyl-CoA => Propanoyl-CoA. Reaction R00919.
Step 7: Propanoyl-CoA => (S)-Methylmalonyl-CoA. Reaction R01859 (CSW63_00530, CSW63_15760, CSW63_00520, CSW63_15415), as in step 1 of reaction sequence 7.
Step 8: (S)-Methylmalonyl-CoA => (R)-Methylmalonyl-CoA. Reaction R02765 (mce), as in step 2 of reaction sequence 7.
Step 9: (R)-Methylmalonyl-CoA => Succinyl-CoA. Reaction R00833 (CSW63_16885, CSW63_16890), as in step 3 of reaction sequence 7.
Step 10: Succinyl-CoA <=> Succinate. Reaction R00406.
Step 11: Succinate <=> Fumarate. Reaction R02164 (CSW63_02360, CSW63_02365, sdhC, sdhD), as in step 8 of reaction sequence 1.
Step 12: Fumarate <=> (S)-Malate. Reaction R01082 (fumC), as in step 9 of reaction sequence 1.
Step 13: (S)-Malate <=> L-Malyl-CoA. Reaction R00406.
Step 14: L-Malyl-CoA <=> Acetyl-CoA + Glyoxylate. Reaction R00473 (CSW63_06460), as in step 10 of reaction sequence 10.
Step 15: From the product of step 6: Propanoyl-CoA <=> L-erythro-3-Methylmalyl-CoA. Reaction R00934 (CSW63_06460), as in step 9 of reaction sequence 10.
Step 16: L-erythro-3-Methylmalyl-CoA <=> 2-Methylfumaryl-CoA. Reaction R05076 (CSW63_22650), as in step 8 of reaction sequence 10.
Step 17: 2-Methylfumaryl-CoA => 3-Methylfumaryl-CoA. Reaction R09283.
Step 18: 3-Methylfumaryl-CoA => (3S)-Citramalyl-CoA. 3-Methylfumaryl-CoA + H2O <=> (3S)-Citramalyl-CoA (R09282, EC 4.2.1.153). Catalysed by 3-methylfumaryl-CoA hydratase: CSW63_08165.
Step 19: (3S)-Citramalyl-CoA <=> Acetyl-CoA + Pyruvate (R00237, EC 4.1.3.25). Catalysed by malyl-CoA/(S)-citramalyl-CoA lyase: CSW63_06460.

[Reaction sequence 12 (genes listed for only part of it)]
Step 1: CO2 + D-Ribulose 1,5-bisphosphate => 3-Phospho-D-glycerate. Reaction R00024.
Step 2: 3-Phospho-D-glycerate <=> 3-Phospho-D-glyceroyl phosphate. Reaction R01512 (pgk), as in step 3 of reaction sequence 2.
Step 3: 3-Phospho-D-glyceroyl phosphate <=> D-Glyceraldehyde 3-phosphate. Reaction R01061 (gap), as in step 2 of reaction sequence 2.
Step 4: D-Glyceraldehyde 3-phosphate <=> Glycerone phosphate. Reaction R01015 (CSW63_12510), as in step 1 of reaction sequence 2.
Step 5: D-Glyceraldehyde 3-phosphate + Glycerone phosphate <=> D-Fructose 1,6-bisphosphate. D-Fructose 1,6-bisphosphate <=> Glycerone phosphate + D-Glyceraldehyde 3-phosphate (R01068, EC 4.1.2.13). Catalysed by fructose-bisphosphate aldolase, class II: CSW63_19980.
Step 6: D-Fructose 1,6-bisphosphate => D-Fructose 6-phosphate. D-Fructose 1,6-bisphosphate + H2O <=> D-Fructose 6-phosphate + Orthophosphate (R00762, EC 3.1.3.11). Catalysed by fructose-1,6-bisphosphatase I: CSW63_13830; fructose-1,6-bisphosphatase II / sedoheptulose-1,7-bisphosphatase: glpX (CSW63_13835).
Step 7: D-Fructose 6-phosphate + D-Glyceraldehyde 3-phosphate <=> D-Erythrose 4-phosphate + D-Xylulose 5-phosphate. Reaction R01067 (tkt), as in step 1 of reaction sequence 3.
Step 8: D-Erythrose 4-phosphate + Glycerone phosphate => Sedoheptulose 1,7-bisphosphate. Sedoheptulose 1,7-bisphosphate <=> Glycerone phosphate + D-Erythrose 4-phosphate (R01829, EC 4.1.2.13). Catalysed by fructose-bisphosphate aldolase, class II: CSW63_19980.
Step 9: From the product of step 7: D-Erythrose 4-phosphate + D-Fructose 6-phosphate <=> Sedoheptulose 7-phosphate + D-Glyceraldehyde 3-phosphate. Reaction R08575 (fsa), as in step 2 of reaction sequence 3.
Step 10: From the product of step 8: Sedoheptulose 1,7-bisphosphate => Sedoheptulose 7-phosphate. Sedoheptulose 1,7-bisphosphate + H2O <=> Sedoheptulose 7-phosphate + Orthophosphate (R01845, EC 3.1.3.11, 3.1.3.37). Catalysed by fructose-1,6-bisphosphatase II / sedoheptulose-1,7-bisphosphatase: glpX.
Step 11: Sedoheptulose 7-phosphate + D-Glyceraldehyde 3-phosphate <=> D-Ribose 5-phosphate + D-Xylulose 5-phosphate. Reaction R01641 (tkt), as in step 3 of reaction sequence 3.
Step 12: D-Ribose 5-phosphate <=> D-Ribulose 5-phosphate. Reaction R01056 (rpiA, rpiB), as in step 5 of reaction sequence 3.
Step 13: From the product of step 11: D-Xylulose 5-phosphate <=> D-Ribulose 5-phosphate. Reaction R01529 (CSW63_02025), as in step 4 of reaction sequence 3.
Step 14: D-Ribulose 5-phosphate => D-Ribulose 1,5-bisphosphate. Reaction R01523.

[Reaction sequence 13 (genes listed for only part of it)]
Step 1: beta-D-Glucose 6-phosphate => D-Glucono-1,5-lactone 6-phosphate. Reaction R02736 (zwf), as in step 1 of reaction sequence 4. Alternatively: beta-D-Glucose 6-phosphate + NAD+ <=> D-Glucono-1,5-lactone 6-phosphate + NADH + H+ (R10907, EC 1.1.1.363). Catalysed by glucose-6-phosphate 1-dehydrogenase: zwf.
Step 2: D-Glucono-1,5-lactone 6-phosphate => 6-Phospho-D-gluconate. Reaction R02035 (pgl), as in step 2 of reaction sequence 4.
Step 3: 6-Phospho-D-gluconate => D-Ribulose 5-phosphate. Reaction R01528 or R10221.
Step 4: D-Ribulose 5-phosphate <=> D-Xylulose 5-phosphate. Reaction R01529 (CSW63_02025), as in step 4 of reaction sequence 3.
Step 5: From the product of step 3: D-Ribulose 5-phosphate <=> D-Ribose 5-phosphate. Reaction R01056 (rpiA, rpiB), as in step 5 of reaction sequence 3.
Step 6: D-Ribose 5-phosphate + D-Xylulose 5-phosphate <=> Sedoheptulose 7-phosphate + D-Glyceraldehyde 3-phosphate. Reaction R01641 (tkt), as in step 3 of reaction sequence 3.
Step 7: Sedoheptulose 7-phosphate + D-Glyceraldehyde 3-phosphate <=> D-Erythrose 4-phosphate + D-Fructose 6-phosphate. Reaction R08575 (fsa), as in step 2 of reaction sequence 3.
Step 8: D-Erythrose 4-phosphate + D-Xylulose 5-phosphate <=> D-Fructose 6-phosphate + D-Glyceraldehyde 3-phosphate. Reaction R01067 (tkt), as in step 1 of reaction sequence 3.
Step 9: D-Fructose 6-phosphate <=> alpha-D-Glucose 6-phosphate. alpha-D-Glucose 6-phosphate <=> D-Fructose 6-phosphate (R13199, EC 5.3.1.9). Catalysed by glucose-6-phosphate isomerase: CSW63_21445.
Step 10: alpha-D-Glucose 6-phosphate <=> beta-D-Glucose 6-phosphate (R02739, EC 5.3.1.9). Catalysed by glucose-6-phosphate isomerase: CSW63_21445.

[Reaction sequence 14 (genes listed for only part of it)]
Step 1: Glycine => L-Serine. 5,10-Methylenetetrahydrofolate + Glycine + H2O <=> Tetrahydrofolate + L-Serine (R00945, EC 2.1.2.1). Catalysed by glycine hydroxymethyltransferase: CSW63_13975.
Step 2: L-Serine => Hydroxypyruvate. Reaction R00588.
Step 3: Hydroxypyruvate => D-Glycerate. Reaction R01388.
Step 4: D-Glycerate => 2-Phospho-D-glycerate. Reaction R08572.
Step 5: 2-Phospho-D-glycerate <=> Phosphoenolpyruvate. Reaction R00658 (CSW63_12000), as in step 5 of reaction sequence 2.
Step 6: Phosphoenolpyruvate => Oxaloacetate. Orthophosphate + Oxaloacetate <=> H2O + Phosphoenolpyruvate + CO2 (R00345, EC 4.1.1.31). Catalysed by phosphoenolpyruvate carboxylase: CSW63_15340.
Step 7: Oxaloacetate <=> (S)-Malate. Reaction R00342 (mdh), as in step 10 of reaction sequence 1.
Step 8: (S)-Malate => L-Malyl-CoA. Reaction R01256.
Step 9: L-Malyl-CoA <=> Glyoxylate. Reaction R00473 (CSW63_06460), as in step 10 of reaction sequence 10.
Step 10: Glyoxylate => Glycine. Reaction R00588.

[Further reactions]
Crotonoyl-CoA <=> (S)-3-Hydroxybutanoyl-CoA. (S)-3-Hydroxybutanoyl-CoA <=> Crotonoyl-CoA + H2O (R03026, EC 4.2.1.17). Catalysed by 3-hydroxyacyl-CoA dehydrogenase / enoyl-CoA hydratase / 3-hydroxybutyryl-CoA epimerase: CSW63_02205.
(S)-3-Hydroxybutanoyl-CoA <=> Acetoacetyl-CoA. (S)-3-Hydroxybutanoyl-CoA + NAD+ <=> Acetoacetyl-CoA + NADH + H+ (R01975, EC 1.1.1.35). Catalysed by 3-hydroxyacyl-CoA dehydrogenase / enoyl-CoA hydratase / 3-hydroxybutyryl-CoA epimerase: CSW63_02205; 3-hydroxyacyl-CoA dehydrogenase: CSW63_05610.
alpha-D-Glucose => alpha-D-Glucose 6-phosphate. ATP + alpha-D-Glucose <=> ADP + alpha-D-Glucose 6-phosphate (R01786, EC 2.7.1.2). Catalysed by glucokinase: glk (CSW63_10115).
Acetate => Acetyl-CoA. ATP + Acetate + CoA <=> AMP + Diphosphate + Acetyl-CoA (R00235, EC 6.2.1.1). Catalysed by acetyl-CoA synthetase: acs (CSW63_22255).
10-Formyltetrahydrofolate => 5,10-Methenyltetrahydrofolate. 5,10-Methenyltetrahydrofolate + H2O <=> 10-Formyltetrahydrofolate + H+ (R01655, EC 3.5.4.9). Catalysed by methylenetetrahydrofolate dehydrogenase (NADP+) / methenyltetrahydrofolate cyclohydrolase: folD (CSW63_09385).
5,10-Methenyltetrahydrofolate => 5,10-Methylenetetrahydrofolate. 5,10-Methylenetetrahydrofolate + NADP+ <=> 5,10-Methenyltetrahydrofolate + NADPH (R01220, EC 1.5.1.5). Catalysed by methylenetetrahydrofolate dehydrogenase (NADP+) / methenyltetrahydrofolate cyclohydrolase: folD.
5,10-Methylenetetrahydrofolate => 5-Methyltetrahydrofolate. 5-Methyltetrahydrofolate + NAD+ <=> 5,10-Methylenetetrahydrofolate + NADH + H+ (R07168, EC 1.5.1.54). Catalysed by methylenetetrahydrofolate reductase (NADH): metF (CSW63_09640).
3-Oxopropanoate => Acetyl-CoA. 3-Oxopropanoate + CoA + NAD+ <=> Acetyl-CoA + CO2 + NADH + H+ (R00705, EC 1.2.1.18, 1.2.1.27). Catalysed by malonate-semialdehyde dehydrogenase (acetylating) / methylmalonate-semialdehyde dehydrogenase: mmsA (CSW63_16295).
3-Oxopropanoate => Acetyl-CoA. 3-Oxopropanoate + CoA + NADP+ <=> Acetyl-CoA + CO2 + NADPH + H+ (R00706, EC 1.2.1.18). Catalysed by malonate-semialdehyde dehydrogenase (acetylating) / methylmalonate-semialdehyde dehydrogenase: mmsA.
2-Dehydro-3-deoxy-D-gluconate => 2-Dehydro-3-deoxy-6-phospho-D-gluconate. ATP + 2-Dehydro-3-deoxy-D-gluconate <=> ADP + 2-Dehydro-3-deoxy-6-phospho-D-gluconate (R01541, EC 2.7.1.45). Catalysed by 2-dehydro-3-deoxygluconokinase: CSW63_15325.
D-Ribose 5-phosphate <=> 5-Phospho-alpha-D-ribose 1-diphosphate. ATP + D-Ribose 5-phosphate <=> AMP + 5-Phospho-alpha-D-ribose 1-diphosphate (R01049, EC 2.7.6.1). Catalysed by ribose-phosphate pyrophosphokinase: CSW63_01200, CSW63_04460.
(Z)-But-2-ene-1,2,3-tricarboxylate <=> (2S,3R)-3-Hydroxybutane-1,2,3-tricarboxylate. (2S,3R)-3-Hydroxybutane-1,2,3-tricarboxylate <=> (Z)-But-2-ene-1,2,3-tricarboxylate + H2O (R04425, EC 4.2.1.99). Catalysed by aconitate hydratase A / 2-methylisocitrate dehydratase: acnA.
Pyruvate => Acetyl-CoA. Pyruvate + CoA + NAD+ <=> Acetyl-CoA + CO2 + NADH + H+ (R00209, EC 1.2.1.104). Catalysed by pyruvate dehydrogenase E1 component subunit alpha: pdhA (CSW63_12010); pyruvate dehydrogenase E1 component subunit beta: CSW63_12015; pyruvate dehydrogenase E1 component: CSW63_09335; dihydrolipoyl dehydrogenase: lpdA, CSW63_20835; pyruvate dehydrogenase E2 component (dihydrolipoyllysine-residue acetyltransferase): CSW63_12020.
(S)-3-Hydroxybutanoyl-CoA <=> Acetoacetyl-CoA. (S)-3-Hydroxybutanoyl-CoA + NADP+ <=> Acetoacetyl-CoA + NADPH + H+ (R01976, EC 1.1.1.157). Catalysed by 3-hydroxybutyryl-CoA dehydrogenase: CSW63_00695, CSW63_19725.
2-Oxoglutarate => Succinyl-CoA. 2-Oxoglutarate + CoA + NAD+ <=> Succinyl-CoA + CO2 + NADH + H+ (R08549, EC 1.2.1.105). Catalysed by 2-oxoglutarate dehydrogenase E1 component: CSW63_20860; dihydrolipoyl dehydrogenase: lpdA, CSW63_20835; 2-oxoglutarate dehydrogenase E2 component (dihydrolipoamide succinyltransferase): odhB.
alpha-D-Glucose 6-phosphate <=> beta-D-Fructose 6-phosphate (R02740, EC 5.3.1.9). Catalysed by glucose-6-phosphate isomerase: CSW63_21445.
L-Serine => Ammonia + Pyruvate. L-Serine <=> Pyruvate + Ammonia (R00220, EC 4.3.1.17, 4.3.1.19). Catalysed by L-serine dehydratase: CSW63_05980; threonine dehydratase: CSW63_02200, CSW63_06000, CSW63_22540.
D-Gluconic acid => 6-Phospho-D-gluconate. ATP + D-Gluconic acid <=> ADP + 6-Phospho-D-gluconate (R01737, EC 2.7.1.12). Catalysed by gluconokinase: CSW63_16795.
Formaldehyde => Formate. S-Formylglutathione + H2O <=> Formate + Glutathione (R00527, EC 3.1.2.12). Catalysed by S-formylglutathione hydrolase: fghA (CSW63_17060).
Formaldehyde => Formate. S-(Hydroxymethyl)glutathione + NAD+ <=> S-Formylglutathione + NADH + H+ (R06983, EC 1.1.1.284). Catalysed by S-(hydroxymethyl)glutathione dehydrogenase / alcohol dehydrogenase: CSW63_06305, CSW63_17070.
D-Glucono-1,5-lactone => D-Gluconic acid. D-Glucono-1,5-lactone + H2O <=> D-Gluconic acid (R01519, EC 3.1.1.17). Catalysed by gluconolactonase: CSW63_09420, CSW63_09700.

Name of this pathway: Carbon metabolism - Caulobacter sp. FWC26
KEGG pathway cauf01200
Class: Pathway map

[Modules complete in this genome]
Serine biosynthesis, glycerate-3P => serine (M00020)
Cysteine biosynthesis, serine => cysteine (M00021)
Citrate cycle, first carbon oxidation, oxaloacetate => 2-oxoglutarate (M00010)
Citrate cycle, second carbon oxidation, 2-oxoglutarate => oxaloacetate (M00011)
Glycolysis, core module involving three-carbon compounds (M00002)
PRPP biosynthesis, ribose-5P => PRPP (M00005)
Pentose phosphate pathway, non-oxidative phase, fructose-6P => ribose-5P (M00007)
Entner-Doudoroff pathway, glucose-6P => glyceraldehyde-3P + pyruvate (M00008)
Citrate cycle (TCA cycle, Krebs cycle) (M00009)
Propanoyl-CoA metabolism, propanoyl-CoA => succinyl-CoA (M00741)
Glycine cleavage system (M00621)
CAM (Crassulacean acid metabolism), dark (M00168)
Pyruvate oxidation, pyruvate => acetyl-CoA (M00307)
CAM (Crassulacean acid metabolism), light (M00169)
